One subsystem of KBase model GCF_000732925.1, a genome-scale metabolic model of Amycolatopsis japonica: 13 reactions and 18 genes.
The model file names no subsystems; reactions are grouped by the subsystem or pathway that their identifiers have in BiGG, VMH, KEGG or MetaCyc, so a group may be only a fragment of its pathway.

1. ATP:D-tagatose-6-phosphate 1-phosphotransferase, EC 2.7.1.11, 2.7.1.144, 2.7.1.56
   ATP + D-Tagatose 6-phosphate <-> ADP + H+ + D-Tagatose 1,6-biphosphate  (cytosol)
   Genes: AJAP_RS13385 or AJAP_RS26370

2. D-tagatose 1,6-bisphosphate D-glyceraldehyde-3-phosphate-lyase (glycerone-phosphate-forming), EC 4.1.2.40
   D-Tagatose 1,6-biphosphate <-> Glycerone-phosphate + Glyceraldehyde3-phosphate  (cytosol)
   Genes: AJAP_RS13390

3. 2-dehydro-3-deoxy-D-galactonate-6-phosphate D-glyceraldehyde-3-phosphate-lyase (pyruvate-forming), EC 4.1.2.21, 4.1.2.55
   2-Dehydro-3-deoxy-D-galactonate 6-phosphate <-> Pyruvate + Glyceraldehyde3-phosphate  (cytosol)
   Genes: AJAP_RS12600

4. D-Galactonate hydro-lyase, EC 4.2.1.6
   D-Galactonate -> H2O + 2-Dehydro-3-deoxy-D-galactonate  (cytosol)
   Genes: dgoD [AJAP_RS12605]

5. ATP:2-dehydro-3-deoxy-galactonokinase, EC 2.7.1.178, 2.7.1.58
   ATP + 2-Dehydro-3-deoxy-D-galactonate <-> ADP + H+ + 2-Dehydro-3-deoxy-D-galactonate 6-phosphate  (cytosol)
   Genes: AJAP_RS12595

6. UDPglucose 4-epimerase, EC 5.1.3.2
   UDP-glucose <-> UDP-galactose  (cytosol)
   Genes: AJAP_RS01060 and AJAP_RS05095 and AJAP_RS20100 and galE [AJAP_RS26595] and AJAP_RS31565 and AJAP_RS03585 and AJAP_RS14345 and AJAP_RS36285

7. UDP-D-galactopyranose furanomutase, EC 5.4.99.9
   UDP-galactose <-> UDP-D-galacto-1,4-furanose  (cytosol)
   Genes: glf [AJAP_RS01180]

8. UTP:alpha-D-galactose-1-phosphate uridylyltransferase, EC 2.7.7.10
   UTP + D-Galactose 1-phosphate <-> PPi + UDP-galactose  (cytosol)
   Genes: galT [AJAP_RS03495]

9. a-galactosidase (stachyose), EC 3.2.1.22
   H2O + Stachyose -> Galactose + Melitose  (cytosol)
   Genes: AJAP_RS20550

10. melibiose galactohydrolase, EC 3.2.1.22
   H2O + Melibiose <-> D-Glucose + Galactose  (cytosol)
   Genes: AJAP_RS20550

11. ATP:D-galactose 1-phosphotransferase, EC 2.7.1.6
   ATP + Galactose <-> ADP + H+ + D-Galactose 1-phosphate  (cytosol)
   Genes: galK [AJAP_RS26590]

12. Raffinose galactohydrolase, EC 3.2.1.22
   H2O + Melitose -> Sucrose + Galactose  (cytosol)
   Genes: AJAP_RS20550

13. rxn03838, EC 3.2.1.22
   H2O + Manninotriose -> Galactose + Melibiose  (cytosol)
   Genes: AJAP_RS20550

Genes: AJAP_RS13385, AJAP_RS26370, dgoD, AJAP_RS01060, AJAP_RS05095, AJAP_RS20100, galE, AJAP_RS31565, AJAP_RS03585, AJAP_RS14345, AJAP_RS36285, AJAP_RS12595, AJAP_RS13390, glf, AJAP_RS20550, galT, AJAP_RS12600, galK

Subsystem: Galactose metabolism